EMBL GEMs Caecibacter massiliensis Marseille P2974: Anaplerotic Reactions
Organism: Caecibacter massiliensis Marseille P2974
5 reactions and 5 genes.
The model file names no subsystems; reactions are grouped by the subsystem or pathway that their identifiers have in BiGG, VMH, KEGG or MetaCyc, so a group may be only a fragment of its pathway.

reaction | equation | compartment | EC | gene rule | PMID
Malic enzyme (NAD) | L-Malate + NAD+ => CO2 + NADH + Pyruvate | cytosol | 1.1.1.39 | WP_075581720.1 | -
Malic enzyme (NADP) | L-Malate + NADP+ => CO2 + NADPH + Pyruvate | cytosol | 1.1.1.40 | WP_075581720.1 | -
Inorganic diphosphatase | H2O + Diphosphate => H+ + 2 Phosphate | cytosol | 3.6.1.1 | WP_075581098.1 or WP_075581958.1 or WP_075582366.1 | -
Inorganic triphosphatase | H2O + Inorganic triphosphate => H+ + Phosphate + Diphosphate | cytosol | 3.6.1.25 | WP_075581098.1 or WP_075581958.1 | -
Phosphoenolpyruvate carboxykinase | ATP + Oxaloacetate => ADP + CO2 + Phosphoenolpyruvate | cytosol | 4.1.1.49 | WP_075582041.1 | -